Xylan Metabolism in an organism or community that the file does not name
Subsystem of SRR9220364.asm1 (Gibbons-Lab/2021_microbiome_course_data), a genome-scale metabolic model of an organism or community that the file does not name. It holds 4 reactions and 2 genes.
The model file names no subsystems; reactions are grouped by the subsystem or pathway that their identifiers have in BiGG, VMH, KEGG or MetaCyc, so a group may be only a fragment of its pathway.

1. Alpha-glucuronidase, de-branching xylan (GLCURS1)
   H2O + Xylan (4 backbone units, 1 glcur side chain) <-> D-Glucuronate + Xylotetraose  (cytosol)
   MetaNetX MNXR100232

2. Exo-xylosidase (XYLOS1)
   3 H2O + Xylotetraose <-> 4 D-Xylose  (cytosol)
   Genes: k141_7_20 or k141_7_24
   MetaNetX MNXR105258

3. Exo-xylosidase (XYLOS2)
   2 H2O + Xylotriose <-> 3 D-Xylose  (cytosol)
   Genes: k141_7_20 or k141_7_24
   MetaNetX MNXR105259

4. Exo-xylosidase (XYLOS3)
   H2O + Xylobiose <-> 2 D-Xylose  (cytosol)
   Genes: k141_7_20 or k141_7_24
   MetaNetX MNXR105260

Genes: k141_7_20, k141_7_24